Exchange and demand reactions in Hominimerdicola alba 7 = DSM 20455
Subsystem of KBase model GCF_000179635.2, a genome-scale metabolic model of Hominimerdicola alba 7 = DSM 20455. It holds 72 reactions.

Boundary reactions, extracellular space, leaves the system: Arsenate; CO2; ethanesulfonate; L-Arginine; Riboflavin; Ornithine; Amylotriose; BET; Isethionate; methanesulfonate; Nitrate; D-Methionine; Salicin; Sorbitol; Dulcose; L-Isoleucine; D-Mannose; Hg2+; D-Mannitol; Sucrose; Maltose; Nicotinamide ribonucleotide; HYXN; L-methionine R-oxide; MOPS; Sulfoacetate; Uracil; hexanesulfonate; Ursin; butanesulfonate; Taurine; L-Leucine; Maltohexaose; Glycolaldehyde; 4-Hydroxy-benzylalcohol; L-Valine; L-Cysteate; Cd2+; Arsenite; BIOT; chromate; L-Methionine S-oxide; GLUM; L-Histidine; L-Arabinose; Pb; N-Acetyl-D-glucosamine; TRHL; L-Methionine; L-Proline; D-Fructose.
Boundary reactions, extracellular space, both ways: Fe2+; Co2+; Zn2+; Mg; Cl-; Mn2+; fe3; D-Glucose; NH3; Na+; Phosphate; Ca2+; K+; O2; H+; H2O; Cu2+; Sulfate.
Boundary reactions, cytosol, leaves the system: glycogen(n-1); S-Adenosyl-4-methylthio-2-oxobutanoate; Biomass.